One subsystem of Arnold2014_fum2_Cntl_Loopless (HAHerrmann/FluxSamplingCol0Fum2), a genome-scale metabolic model of Arabidopsis thaliana: 1 reaction.

Boundary reactions, cytosol, both ways: H+, proton.

Subsystem: im-/export